One subsystem of 2702.507 (emmamglass/bacterialvaginosis_interactions), a genome-scale metabolic model of Gardnerella vaginalis: 6 reactions and 5 genes.
The model file names no subsystems; reactions are grouped by the subsystem or pathway that their identifiers have in BiGG, VMH, KEGG or MetaCyc, so a group may be only a fragment of its pathway.
Identifiers like gvg:HMPREF0421_20811 are KEGG genes, often of other species, which seem to stand in for this genome's matching genes.

reaction | equation | compartment | EC | gene rule | PMID
CTP:phosphatidate cytidyltransferase | 1,2-diacyl-sn-glycerol 3-phosphate + CTP <-> CDP-diacylglycerol + PPi | cytosol | 2.7.7.41 | gvg:HMPREF0421_20811 | -
CDPdiacylglycerol:sn-glycerol-3-phosphate 3-phosphatidyltransferase | Glycerol-3-phosphate + CDP-diacylglycerol <-> Phosphatidylglycerophosphate + CMP + H+ | cytosol | 2.7.8.5 | gvg:HMPREF0421_20870 or gvh:HMPREF9231_0710 | -
Cdp-Diacylglycerol:Phosphatidylglycerol 3-Phosphatidyltransferase | CDP-diacylglycerol + Phosphatidylglycerol <-> Cardiolipin + CMP + H+ | cytosol | 2.7.8.- | gvg:HMPREF0421_20814 | -
1.1.1.8-RXN | NAD + Glycerol-3-phosphate <-> NADH + H+ + Glycerone-phosphate | cytosol | 1.1.1.8, 1.1.1.94 | gvh:HMPREF9231_1244 | -
Glycerol-3-Phosphate Dehydrogenase (Nad(P)+)-(Nadp) | NADP + Glycerol-3-phosphate <-> NADPH + H+ + Glycerone-phosphate | cytosol | 1.1.1.94 | gvh:HMPREF9231_1244 | -
CTP:sn-glycerol-3-phosphate cytidylyltransferase | CTP + Glycerol-3-phosphate <-> CDPglycerol + PPi | cytosol | 2.7.7.39 | - | -

Subsystem: Glycerophospholipid metabolism